A KEGG organism pathway
Organism: Candidatus Electronema aureum (Prokaryotes > Bacteria > Thermodesulfobacteriota > Electronema)
Derived from the reference map by orthology, which does not show that the pathway is active here.
Only part of this genome's gene assignments is listed here.

Reactions:
  But-2-enoyl-[acyl-carrier protein] => Butyryl-[acp]. Butyryl-[acp] + NADP+ <=> But-2-enoyl-[acyl-carrier protein] + NADPH + H+ (R04430, EC 1.3.1.104). Catalysed by enoyl-[acyl-carrier protein] reductase III: fabL (LDFHOB_13215).
  trans-Hex-2-enoyl-[acp] => Hexanoyl-[acp]. Hexanoyl-[acp] + NADP+ <=> trans-Hex-2-enoyl-[acp] + NADPH + H+ (R04956, EC 1.3.1.104). Catalysed by enoyl-[acyl-carrier protein] reductase III: fabL.
  trans-Oct-2-enoyl-[acp] => Octanoyl-[acp]. Octanoyl-[acp] + NADP+ <=> trans-Oct-2-enoyl-[acp] + NADPH + H+ (R04959, EC 1.3.1.104). Catalysed by enoyl-[acyl-carrier protein] reductase III: fabL.
  trans-Dec-2-enoyl-[acp] => Decanoyl-[acp]. Decanoyl-[acp] + NADP+ <=> trans-Dec-2-enoyl-[acp] + NADPH + H+ (R04962, EC 1.3.1.104). Catalysed by enoyl-[acyl-carrier protein] reductase III: fabL.
  trans-Dodec-2-enoyl-[acp] => Dodecanoyl-[acyl-carrier protein]. Dodecanoyl-[acyl-carrier protein] + NADP+ <=> trans-Dodec-2-enoyl-[acp] + NADPH + H+ (R04725, EC 1.3.1.104). Catalysed by enoyl-[acyl-carrier protein] reductase III: fabL.
  trans-Tetradec-2-enoyl-[acp] => Tetradecanoyl-[acp]. Tetradecanoyl-[acp] + NADP+ <=> trans-Tetradec-2-enoyl-[acp] + NADPH + H+ (R04967, EC 1.3.1.104). Catalysed by enoyl-[acyl-carrier protein] reductase III: fabL.
  trans-Hexadec-2-enoyl-[acp] => Hexadecanoyl-[acp]. Hexadecanoyl-[acp] + NADP+ <=> trans-Hexadec-2-enoyl-[acp] + NADPH + H+ (R04970, EC 1.3.1.104). Catalysed by enoyl-[acyl-carrier protein] reductase III: fabL.
  Malonyl-CoA => Malonyl-[acyl-carrier protein]. Malonyl-CoA + Acyl-carrier protein <=> CoA + Malonyl-[acyl-carrier protein] (R01626, EC 2.3.1.39). Catalysed by [acyl-carrier-protein] S-malonyltransferase: fabD (LDFHOB_01280).
  Acetyl-CoA + Malonyl-[acyl-carrier protein] => Acetoacetyl-[acp]. Acetyl-CoA + Malonyl-[acyl-carrier protein] <=> Acetoacetyl-[acp] + CoA + CO2 (R10707, EC 2.3.1.180). Catalysed by 3-oxoacyl-[acyl-carrier-protein] synthase III: LDFHOB_13880.

This pathway is Fatty acid metabolism - Candidatus Electronema aureum.
KEGG pathway eaq01212
Class: Pathway map

Modules complete in this genome:
  Fatty acid biosynthesis, elongation (M00083)
